Transport, periplasmatic in Escherichia coli P0305260 11 (part 4 of 6)
Subsystem of AGORA2 Escherichia coli P0305260 11, a genome-scale metabolic model of Escherichia coli P0305260 11, version 2.01. It holds 1142 reactions.

reaction | equation | compartment | EC | gene rule | PMID
GLYASPtex: Glycyl-L-aspartate diffusion extracellular to periplasm | Glycyl-L-aspartate [extracellular space] <-> Glycyl-L-aspartate [periplasm] | several | - | - | -
GLYASPabcpp: Glycyl-L-aspartate transport via ABC system, periplasmatic | ATP [cytosol] + Glycyl-L-aspartate [periplasm] + H2O [cytosol] -> ADP [cytosol] + Glycyl-L-aspartate [cytosol] + H+ [cytosol] + phosphate [cytosol] | several | - | - | -
GLYBtex: glycine betaine diffusion extracellular to periplasm | glycine betaine [extracellular space] <-> glycine betaine [periplasm] | several | - | - | -
GLYBabcpp: Glycine betaine transport via ABC system, periplasmatic | ATP [cytosol] + glycine betaine [periplasm] + H2O [cytosol] -> ADP [cytosol] + glycine betaine [cytosol] + H+ [cytosol] + phosphate [cytosol] | several | - | - | -
GLYBt2rpp: Glycine betaine transport via proton symport, reversible, periplasmatic | glycine betaine [periplasm] + H+ [periplasm] <-> glycine betaine [cytosol] + H+ [cytosol] | several | - | - | -
GLYC3Ptex: Glycerol 3-phosphate diffusion extracellular to periplasm | Glycerol 3-phosphate [extracellular space] <-> Glycerol 3-phosphate [periplasm] | several | - | - | -
GLYC3Pabcpp: sn-Glycerol 3-phosphate transport via ABC system, periplasmatic | ATP [cytosol] + Glycerol 3-phosphate [periplasm] + H2O [cytosol] -> ADP [cytosol] + Glycerol 3-phosphate [cytosol] + H+ [cytosol] + phosphate [cytosol] | several | 3.6.3.20 | - | -
GLYC3Ptipp: glycerol-3-phosphate transport in via proton symport irreversible, periplasmatic | Glycerol 3-phosphate [periplasm] + H+ [periplasm] -> Glycerol 3-phosphate [cytosol] + H+ [cytosol] | several | - | - | -
GLYCLTtex: glycolate diffusion extracellular to periplasm | glycolate [extracellular space] <-> glycolate [periplasm] | several | - | - | -
GLYCLTt2rpp: glycolate transport via proton symport, reversible, periplasmatic | glycolate [periplasm] + H+ [periplasm] <-> glycolate [cytosol] + H+ [cytosol] | several | - | - | -
GLYCYStex: Gly-Cys diffusion extracellular to periplasm | Gly-Cys [extracellular space] <-> Gly-Cys [periplasm] | several | - | - | -
GLYCYSabcpp: Gly-Cys ABC transporter, periplasmatic | ATP [cytosol] + Gly-Cys [periplasm] + H2O [cytosol] -> ADP [cytosol] + Gly-Cys [cytosol] + H+ [cytosol] + phosphate [cytosol] | several | - | - | -
GLYCtex: Glycerol diffusion extracellular to periplasm | Glycerol [extracellular space] <-> Glycerol [periplasm] | several | - | - | -
GLYCtpp: Glycerol Transport via Channel, periplasmatic | Glycerol [cytosol] <-> Glycerol [periplasm] | several | - | - | -
GLYGLNtex: Glycyl-L-glutamine diffusion extracellular to periplasm | Glycyl-L-glutamine [extracellular space] <-> Glycyl-L-glutamine [periplasm] | several | - | - | -
GLYGLNabcpp: Glycyl-L-glutamine transport via ABC system, periplasmatic | ATP [cytosol] + Glycyl-L-glutamine [periplasm] + H2O [cytosol] -> ADP [cytosol] + Glycyl-L-glutamine [cytosol] + H+ [cytosol] + phosphate [cytosol] | several | - | - | -
GLYGLUtex: Glycyl-L-glutamate diffusion extracellular to periplasm | Glycyl-L-glutamate [extracellular space] <-> Glycyl-L-glutamate [periplasm] | several | - | - | -
GLYGLUabcpp: Glycyl-L-glutamate transport via ABC system, periplasmatic | ATP [cytosol] + Glycyl-L-glutamate [periplasm] + H2O [cytosol] -> ADP [cytosol] + Glycyl-L-glutamate [cytosol] + H+ [cytosol] + phosphate [cytosol] | several | - | - | -
GLYLEUtex: Glycylleucine diffusion extracellular to periplasm | Glycylleucine [extracellular space] <-> Glycylleucine [periplasm] | several | - | - | -
GLYLEUPEPT1tcpp: Transport of Glycylleucine by the Apical Pept1 Amino Acid Transporters, periplasmatic | Glycylleucine [periplasm] + H+ [periplasm] -> Glycylleucine [cytosol] + H+ [cytosol] | several | - | - | -
GLYMETtex: Glycyl-L-methionine diffusion extracellular to periplasm | Glycyl-L-methionine [extracellular space] <-> Glycyl-L-methionine [periplasm] | several | - | - | -
GLYMETabcpp: Glycyl-L-methionine transport via ABC system, periplasmatic | ATP [cytosol] + Glycyl-L-methionine [periplasm] + H2O [cytosol] -> ADP [cytosol] + Glycyl-L-methionine [cytosol] + H+ [cytosol] + phosphate [cytosol] | several | - | - | -
GLYPHEtex: Glycylphenylalanine diffusion extracellular to periplasm | Glycylphenylalanine [extracellular space] <-> Glycylphenylalanine [periplasm] | several | - | - | -
GLYPHEabcpp: Glycyl-L-phenylalanine transport via ABC system, periplasmatic | ATP [cytosol] + Glycylphenylalanine [periplasm] + H2O [cytosol] -> ADP [cytosol] + Glycylphenylalanine [cytosol] + H+ [cytosol] + phosphate [cytosol] | several | - | - | -
GLYPROtex: Glycylproline diffusion extracellular to periplasm | Glycylproline [extracellular space] <-> Glycylproline [periplasm] | several | - | - | -
GLYPROabcpp: Glycyl-L-proline transport via ABC system, periplasmatic | ATP [cytosol] + Glycylproline [periplasm] + H2O [cytosol] -> ADP [cytosol] + Glycylproline [cytosol] + H+ [cytosol] + phosphate [cytosol] | several | - | - | -
GLYTYRtex: Glycyl-L-tyrosine diffusion extracellular to periplasm | Glycyl-L-tyrosine [extracellular space] <-> Glycyl-L-tyrosine [periplasm] | several | - | - | -
GLYTYRabcpp: Glycyl-L-tyrosine transport via ABC system, periplasmatic | ATP [cytosol] + Glycyl-L-tyrosine [periplasm] + H2O [cytosol] -> ADP [cytosol] + Glycyl-L-tyrosine [cytosol] + H+ [cytosol] + phosphate [cytosol] | several | - | - | -
GLYtex: Glycine diffusion extracellular to periplasm | Glycine [extracellular space] <-> Glycine [periplasm] | several | - | - | -
GLYt2rpp: Glycine Reversible Transport via Proton Symport, periplasmatic | Glycine [periplasm] + H+ [periplasm] <-> Glycine [cytosol] + H+ [cytosol] | several | - | - | -
GMFL_GLCtex: Gemfibrozil 1-O-Beta-Glucuronide diffusion extracellular to periplasm | Gemfibrozil 1-O-Beta-Glucuronide [extracellular space] <-> Gemfibrozil 1-O-Beta-Glucuronide [periplasm] | several | - | - | -
GMFL_GLCt2pp: Glucuronate transport in via proton symport Gemfibrozil 1-O-Beta-Glucuronide, periplasmatic | Gemfibrozil 1-O-Beta-Glucuronide [periplasm] + H+ [periplasm] -> Gemfibrozil 1-O-Beta-Glucuronide [cytosol] + H+ [cytosol] | several | - | - | -
GMFL_MIII_GLCtex: M3 Glucuronide diffusion extracellular to periplasm | M3 Glucuronide [extracellular space] <-> M3 Glucuronide [periplasm] | several | - | - | -
GMFL_MIII_GLCt2pp: Glucuronate transport in via proton symport M3 Glucuronide, periplasmatic | M3 Glucuronide [periplasm] + H+ [periplasm] -> M3 Glucuronide [cytosol] + H+ [cytosol] | several | - | - | -
GMFL_MIIItepp: beta-glucuronidase reaction product export Gemfibrozil M3 (Benzoic Acid Metabolite), periplasmatic | Gemfibrozil M3 (Benzoic Acid Metabolite) [cytosol] -> Gemfibrozil M3 (Benzoic Acid Metabolite) [periplasm] | several | - | - | -
GMFL_MIIItex: Gemfibrozil M3 (Benzoic Acid Metabolite) diffusion extracellular to periplasm | Gemfibrozil M3 (Benzoic Acid Metabolite) [extracellular space] <-> Gemfibrozil M3 (Benzoic Acid Metabolite) [periplasm] | several | - | - | -
GMFL_MII_GLCtex: M2 Glucuronide diffusion extracellular to periplasm | M2 Glucuronide [extracellular space] <-> M2 Glucuronide [periplasm] | several | - | - | -
GMFL_MII_GLCt2pp: Glucuronate transport in via proton symport M2 Glucuronide, periplasmatic | M2 Glucuronide [periplasm] + H+ [periplasm] -> M2 Glucuronide [cytosol] + H+ [cytosol] | several | - | - | -
GMFL_MIItepp: beta-glucuronidase reaction product export Gemfibrozil M2 (Benzyl Alcohol Metabolite), periplasmatic | Gemfibrozil M2 (Benzyl Alcohol Metabolite) [cytosol] -> Gemfibrozil M2 (Benzyl Alcohol Metabolite) [periplasm] | several | - | - | -
GMFL_MIItex: Gemfibrozil M2 (Benzyl Alcohol Metabolite) diffusion extracellular to periplasm | Gemfibrozil M2 (Benzyl Alcohol Metabolite) [extracellular space] <-> Gemfibrozil M2 (Benzyl Alcohol Metabolite) [periplasm] | several | - | - | -
GMFL_MI_GLCtex: M1 Glucuronide diffusion extracellular to periplasm | M1 Glucuronide [extracellular space] <-> M1 Glucuronide [periplasm] | several | - | - | -
GMFL_MI_GLCt2pp: Glucuronate transport in via proton symport M1 Glucuronide, periplasmatic | M1 Glucuronide [periplasm] + H+ [periplasm] -> M1 Glucuronide [cytosol] + H+ [cytosol] | several | - | - | -
GMFL_MItepp: beta-glucuronidase reaction product export Gemfibrozil M1 (4-Ring Hydroxylated Metabolite), periplasmatic | Gemfibrozil M1 (4-Ring Hydroxylated Metabolite) [cytosol] -> Gemfibrozil M1 (4-Ring Hydroxylated Metabolite) [periplasm] | several | - | - | -
GMFL_MItex: Gemfibrozil M1 (4-Ring Hydroxylated Metabolite) diffusion extracellular to periplasm | Gemfibrozil M1 (4-Ring Hydroxylated Metabolite) [extracellular space] <-> Gemfibrozil M1 (4-Ring Hydroxylated Metabolite) [periplasm] | several | - | - | -
GMFLtepp: beta-glucuronidase reaction product export Gemfibrozil, periplasmatic | Gemfibrozil [cytosol] -> Gemfibrozil [periplasm] | several | - | - | -
GMFLtex: Gemfibrozil diffusion extracellular to periplasm | Gemfibrozil [extracellular space] <-> Gemfibrozil [periplasm] | several | - | - | -
GSNtex: Guanosine diffusion extracellular to periplasm | Guanosine [extracellular space] <-> Guanosine [periplasm] | several | - | - | -
GSNt2rpp: Guanosine Transport in via Proton Symport Reversible, periplasmatic | Guanosine [periplasm] + H+ [periplasm] <-> Guanosine [cytosol] + H+ [cytosol] | several | - | - | -
GTACMPtex: glucuronide-thiomethyl-acetaminophen conjugate diffusion extracellular to periplasm | glucuronide-thiomethyl-acetaminophen conjugate [extracellular space] <-> glucuronide-thiomethyl-acetaminophen conjugate [periplasm] | several | - | - | -
GTACMPt2pp: Glucuronate transport in via proton symport glucuronide-thiomethyl-acetaminophen conjugate, periplasmatic | glucuronide-thiomethyl-acetaminophen conjugate [periplasm] + H+ [periplasm] -> glucuronide-thiomethyl-acetaminophen conjugate [cytosol] + H+ [cytosol] | several | - | - | -
H2Otex: Water diffusion extracellular to periplasm | H2O [extracellular space] <-> H2O [periplasm] | several | - | - | -
H2Otpp: H2O Transport via Diffusion, periplasmatic | H2O [periplasm] <-> H2O [cytosol] | several | - | - | -
H2tdpp: hydrogen transport, periplasmatic | Hydrogen [cytosol] <-> Hydrogen [periplasm] | several | - | - | -
H2tex: Hydrogen diffusion extracellular to periplasm | Hydrogen [extracellular space] <-> Hydrogen [periplasm] | several | - | - | -
HDCAtex: Hexadecanoate (n-C16:0) diffusion extracellular to periplasm | Hexadecanoate (n-C16:0) [extracellular space] <-> Hexadecanoate (n-C16:0) [periplasm] | several | - | - | -
HDCAt2pp: Hexadecanoate transport via proton symport, periplasmatic | H+ [periplasm] + Hexadecanoate (n-C16:0) [periplasm] -> H+ [cytosol] + Hexadecanoate (n-C16:0) [cytosol] | several | - | - | -
HEXStex: hexanesulfonate diffusion extracellular to periplasm | hexanesulfonate [extracellular space] <-> hexanesulfonate [periplasm] | several | - | - | -
HEXSabcpp: hexanesulfonate transport via ABC system, periplasmatic | ATP [cytosol] + H2O [cytosol] + hexanesulfonate [periplasm] -> ADP [cytosol] + H+ [cytosol] + hexanesulfonate [cytosol] + phosphate [cytosol] | several | - | - | -
HG2abcpp: Mercury (Hg+2) ABC transporter, periplasmatic | ATP [cytosol] + H2O [cytosol] + Hg2+ [cytosol] -> ADP [cytosol] + H+ [cytosol] + Hg2+ [periplasm] + phosphate [cytosol] | several | - | - | -
HG2tex: Hg2+ diffusion extracellular to periplasm | Hg2+ [extracellular space] <-> Hg2+ [periplasm] | several | - | - | -
HIS_Ltex: L-histidine diffusion extracellular to periplasm | L-histidine [extracellular space] <-> L-histidine [periplasm] | several | - | - | -
HISCAT1pp: Transport of L-Histidine by Y+ Transporter, periplasmatic | L-histidine [cytosol] <-> L-histidine [periplasm] | several | - | - | -
HISabcpp: L-histidine transport via ABC system, periplasmatic | ATP [cytosol] + H2O [cytosol] + L-histidine [periplasm] -> ADP [cytosol] + H+ [cytosol] + L-histidine [cytosol] + phosphate [cytosol] | several | 3.6.3.21 | - | -
HISt2pp: L histidine transport in via proton symport, periplasmatic | H+ [periplasm] + L-histidine [periplasm] -> H+ [cytosol] + L-histidine [cytosol] | several | - | - | -
HST_37_DIGLCtex: Hesperetin 3,7-Diglucuronide diffusion extracellular to periplasm | Hesperetin 3,7-Diglucuronide [extracellular space] <-> Hesperetin 3,7-Diglucuronide [periplasm] | several | - | - | -
HST_37_DIGLCt2pp: Glucuronate transport in via proton symport Hesperetin 3 7-Diglucuronide, periplasmatic | H+ [periplasm] + Hesperetin 3,7-Diglucuronide [periplasm] -> H+ [cytosol] + Hesperetin 3,7-Diglucuronide [cytosol] | several | - | - | -
HST_3GLC_7Stex: Hesperetin 3-O-Glucuronide 7-Sulfate diffusion extracellular to periplasm | Hesperetin 3-O-Glucuronide 7-Sulfate [extracellular space] <-> Hesperetin 3-O-Glucuronide 7-Sulfate [periplasm] | several | - | - | -
HST_3GLC_7St2pp: Glucuronate transport in via proton symport Hesperetin 3-O-Glucuronide 7-Sulfate, periplasmatic | H+ [periplasm] + Hesperetin 3-O-Glucuronide 7-Sulfate [periplasm] -> H+ [cytosol] + Hesperetin 3-O-Glucuronide 7-Sulfate [cytosol] | several | - | - | -
HST_3_GLCtex: Hesperetin 3-O-Glucuronide (Aglycone Of Hesperidin) diffusion extracellular to periplasm | Hesperetin 3-O-Glucuronide (Aglycone Of Hesperidin) [extracellular space] <-> Hesperetin 3-O-Glucuronide (Aglycone Of Hesperidin) [periplasm] | several | - | - | -
HST_3_GLCt2pp: Glucuronate transport in via proton symport Hesperetin 3-O-Glucuronide (Aglycone Of Hesperidin), periplasmatic | H+ [periplasm] + Hesperetin 3-O-Glucuronide (Aglycone Of Hesperidin) [periplasm] -> H+ [cytosol] + Hesperetin 3-O-Glucuronide (Aglycone Of Hesperidin) [cytosol] | several | - | - | -
HST_3_GLCtepp: beta-glucuronidase reaction product export Hesperetin 3-O-Glucuronide (Aglycone Of Hesperidin), periplasmatic | Hesperetin 3-O-Glucuronide (Aglycone Of Hesperidin) [cytosol] -> Hesperetin 3-O-Glucuronide (Aglycone Of Hesperidin) [periplasm] | several | - | - | -
HST_3_Stepp: beta-glucuronidase reaction product export Hesperetin 3-O-Sulfate, periplasmatic | Hesperetin 3-O-Sulfate [cytosol] -> Hesperetin 3-O-Sulfate [periplasm] | several | - | - | -
HST_3_Stex: Hesperetin 3-O-Sulfate diffusion extracellular to periplasm | Hesperetin 3-O-Sulfate [extracellular space] <-> Hesperetin 3-O-Sulfate [periplasm] | several | - | - | -
HST_7GLC_3Stex: Hesperetin 7-O-Glucuronide 3-Sulfate diffusion extracellular to periplasm | Hesperetin 7-O-Glucuronide 3-Sulfate [extracellular space] <-> Hesperetin 7-O-Glucuronide 3-Sulfate [periplasm] | several | - | - | -
HST_7GLC_3St2pp: Glucuronate transport in via proton symport Hesperetin 7-O-Glucuronide 3-Sulfate, periplasmatic | H+ [periplasm] + Hesperetin 7-O-Glucuronide 3-Sulfate [periplasm] -> H+ [cytosol] + Hesperetin 7-O-Glucuronide 3-Sulfate [cytosol] | several | - | - | -
HST_7_GLCtex: Hesperetin 7-O-Glucuronide (Aglycone Of Hesperidin) diffusion extracellular to periplasm | Hesperetin 7-O-Glucuronide (Aglycone Of Hesperidin) [extracellular space] <-> Hesperetin 7-O-Glucuronide (Aglycone Of Hesperidin) [periplasm] | several | - | - | -
HST_7_GLCt2pp: Glucuronate transport in via proton symport Hesperetin 7-O-Glucuronide (Aglycone Of Hesperidin), periplasmatic | H+ [periplasm] + Hesperetin 7-O-Glucuronide (Aglycone Of Hesperidin) [periplasm] -> H+ [cytosol] + Hesperetin 7-O-Glucuronide (Aglycone Of Hesperidin) [cytosol] | several | - | - | -
HST_7_GLCtepp: beta-glucuronidase reaction product export Hesperetin 7-O-Glucuronide (Aglycone Of Hesperidin), periplasmatic | Hesperetin 7-O-Glucuronide (Aglycone Of Hesperidin) [cytosol] -> Hesperetin 7-O-Glucuronide (Aglycone Of Hesperidin) [periplasm] | several | - | - | -
HST_7_Stepp: beta-glucuronidase reaction product export Hesperetin 7-O-Sulfate, periplasmatic | Hesperetin 7-O-Sulfate [cytosol] -> Hesperetin 7-O-Sulfate [periplasm] | several | - | - | -
HST_7_Stex: Hesperetin 7-O-Sulfate diffusion extracellular to periplasm | Hesperetin 7-O-Sulfate [extracellular space] <-> Hesperetin 7-O-Sulfate [periplasm] | several | - | - | -
HSTtepp: beta-glucuronidase reaction product export Hesperetin, periplasmatic | Hesperetin [cytosol] -> Hesperetin [periplasm] | several | - | - | -
HSTtex: Hesperetin diffusion extracellular to periplasm | Hesperetin [extracellular space] <-> Hesperetin [periplasm] | several | - | - | -
HXANtex: Hypoxanthine diffusion extracellular to periplasm | Hypoxanthine [extracellular space] <-> Hypoxanthine [periplasm] | several | - | - | -
HYXNtipp: Hypoxanthine transport irreversible, periplasmatic | Hypoxanthine [periplasm] -> Hypoxanthine [cytosol] | several | - | - | -
Htex: proton diffusion extracellular to periplasm | H+ [extracellular space] <-> H+ [periplasm] | several | - | - | -
IBUPGLUCtex: ibuprofen acyl glucuronide diffusion extracellular to periplasm | ibuprofen acyl glucuronide [extracellular space] <-> ibuprofen acyl glucuronide [periplasm] | several | - | - | -
IBUPGLUCt2pp: Glucuronate transport in via proton symport ibuprofen acyl glucuronide, periplasmatic | H+ [periplasm] + ibuprofen acyl glucuronide [periplasm] -> H+ [cytosol] + ibuprofen acyl glucuronide [cytosol] | several | - | - | -
IBUP_Stepp: beta-glucuronidase reaction product export ibuprofen-S, periplasmatic | ibuprofen-S [cytosol] -> ibuprofen-S [periplasm] | several | - | - | -
IBUP_Stex: ibuprofen-S diffusion extracellular to periplasm | ibuprofen-S [extracellular space] <-> ibuprofen-S [periplasm] | several | - | - | -
IDON_Ltex: L-Idonate diffusion extracellular to periplasm | L-Idonate [extracellular space] <-> L-Idonate [periplasm] | several | - | - | -
IDONt2rpp: L-idonate transport via proton symport, reversible, periplasmatic | H+ [periplasm] + L-Idonate [periplasm] <-> H+ [cytosol] + L-Idonate [cytosol] | several | 3.6.3 | - | -
ILE_Ltex: L-isoleucine diffusion extracellular to periplasm | L-isoleucine [extracellular space] <-> L-isoleucine [periplasm] | several | - | - | -
ILEabcpp: L-isoleucine transport via ABC system, periplasmatic | ATP [cytosol] + H2O [cytosol] + L-isoleucine [periplasm] -> ADP [cytosol] + H+ [cytosol] + L-isoleucine [cytosol] + phosphate [cytosol] | several | - | - | -
ILEt2rpp: L-isoleucine reversible transport via proton symport, periplasmatic | H+ [periplasm] + L-isoleucine [periplasm] <-> H+ [cytosol] + L-isoleucine [cytosol] | several | - | - | -
IMN_GLCtex: Indomethacin Glucuronide diffusion extracellular to periplasm | Indomethacin Glucuronide [extracellular space] <-> Indomethacin Glucuronide [periplasm] | several | - | - | -
IMN_GLCt2pp: Glucuronate transport in via proton symport Indomethacin Glucuronide, periplasmatic | H+ [periplasm] + Indomethacin Glucuronide [periplasm] -> H+ [cytosol] + Indomethacin Glucuronide [cytosol] | several | - | - | -
IMNtepp: beta-glucuronidase reaction product export Indomethacin, periplasmatic | Indomethacin [cytosol] -> Indomethacin [periplasm] | several | - | - | -
IMNtex: Indomethacin diffusion extracellular to periplasm | Indomethacin [extracellular space] <-> Indomethacin [periplasm] | several | - | - | -
IND3ACtex: indole-3-acetate diffusion extracellular to periplasm | indole-3-acetate [extracellular space] <-> indole-3-acetate [periplasm] | several | - | - | -
IND3ACt2rpp: Indole-3-acetate transport in via proton symport reversible, periplasmatic | H+ [periplasm] + indole-3-acetate [periplasm] <-> H+ [cytosol] + indole-3-acetate [cytosol] | several | - | - | -
INDOLEtex: Indole diffusion extracellular to periplasm | Indole [extracellular space] <-> Indole [periplasm] | several | - | - | -
INDOLEt2rpp: Indole transport via proton symport, reversible, periplasmatic | H+ [periplasm] + Indole [periplasm] <-> H+ [cytosol] + Indole [cytosol] | several | - | - | -
INStex: Inosine diffusion extracellular to periplasm | Inosine [extracellular space] <-> Inosine [periplasm] | several | - | - | -
INSt2pp: Inosine Transport in via Proton Symport, Reversible, periplasmatic | H+ [periplasm] + Inosine [periplasm] <-> H+ [cytosol] + Inosine [cytosol] | several | - | - | -
INV_M1tex: Indanyl Glucuronide M1 diffusion extracellular to periplasm | Indanyl Glucuronide M1 [extracellular space] <-> Indanyl Glucuronide M1 [periplasm] | several | - | - | -
INV_M1t2pp: Glucuronate transport in via proton symport Indanyl Glucuronide M1, periplasmatic | H+ [periplasm] + Indanyl Glucuronide M1 [periplasm] -> H+ [cytosol] + Indanyl Glucuronide M1 [cytosol] | several | - | - | -
INVtepp: beta-glucuronidase reaction product export Indinavir, periplasmatic | Indinavir [cytosol] -> Indinavir [periplasm] | several | - | - | -
INVtex: Indinavir diffusion extracellular to periplasm | Indinavir [extracellular space] <-> Indinavir [periplasm] | several | - | - | -
ISETACtex: Isethionic acid diffusion extracellular to periplasm | Isethionic acid [extracellular space] <-> Isethionic acid [periplasm] | several | - | - | -
ISETACabcpp: isethionate transport via ABC system, periplasmatic | ATP [cytosol] + H2O [cytosol] + Isethionic acid [periplasm] -> ADP [cytosol] + H+ [cytosol] + Isethionic acid [cytosol] + phosphate [cytosol] | several | - | - | -
ISNZDtex: Isoniazid diffusion extracellular to periplasm | Isoniazid [extracellular space] <-> Isoniazid [periplasm] | several | - | - | -
ISNZDppp: Isoniazid permease, periplasmatic | Isoniazid [periplasm] <-> Isoniazid [cytosol] | several | - | - | -
ISOSORBIDE_5MN_GLCtex: Isosorbide 5-Mononitrate 2-Beta-D-Glucuronide diffusion extracellular to periplasm | Isosorbide 5-Mononitrate 2-Beta-D-Glucuronide [extracellular space] <-> Isosorbide 5-Mononitrate 2-Beta-D-Glucuronide [periplasm] | several | - | - | -
ISOSORBIDE_5MN_GLCt2pp: Glucuronate transport in via proton symport Isosorbide 5-Mononitrate 2-Beta-D-Glucuronide, periplasmatic | H+ [periplasm] + Isosorbide 5-Mononitrate 2-Beta-D-Glucuronide [periplasm] -> H+ [cytosol] + Isosorbide 5-Mononitrate 2-Beta-D-Glucuronide [cytosol] | several | - | - | -
ISOSORBIDE_5MNtepp: beta-glucuronidase reaction product export Isosorbide 5-Mononitrate, periplasmatic | Isosorbide 5-Mononitrate [cytosol] -> Isosorbide 5-Mononitrate [periplasm] | several | - | - | -
ISOSORBIDE_5MNtex: Isosorbide 5-Mononitrate  diffusion extracellular to periplasm | Isosorbide 5-Mononitrate [extracellular space] <-> Isosorbide 5-Mononitrate [periplasm] | several | - | - | -
KPROFEN_GLCtex: Ketoprofen Glucuronide diffusion extracellular to periplasm | Ketoprofen Glucuronide [extracellular space] <-> Ketoprofen Glucuronide [periplasm] | several | - | - | -
KPROFEN_GLCt2pp: Glucuronate transport in via proton symport Ketoprofen Glucuronide, periplasmatic | H+ [periplasm] + Ketoprofen Glucuronide [periplasm] -> H+ [cytosol] + Ketoprofen Glucuronide [cytosol] | several | - | - | -
KPROFENtepp: beta-glucuronidase reaction product export Ketoprofen (2-(3-Benzoylphenyl)Propionic Acid), periplasmatic | Ketoprofen (2-(3-Benzoylphenyl)Propionic Acid) [cytosol] -> Ketoprofen (2-(3-Benzoylphenyl)Propionic Acid) [periplasm] | several | - | - | -
KPROFENtex: Ketoprofen (2-(3-Benzoylphenyl)Propionic Acid) diffusion extracellular to periplasm | Ketoprofen (2-(3-Benzoylphenyl)Propionic Acid) [extracellular space] <-> Ketoprofen (2-(3-Benzoylphenyl)Propionic Acid) [periplasm] | several | - | - | -
Ktex: potassium diffusion extracellular to periplasm | potassium [extracellular space] <-> potassium [periplasm] | several | - | - | -
Kt1rpp: potassium transport via uniport reversible (facilitated diffusion), periplasmatic | potassium [periplasm] <-> potassium [cytosol] | several | - | - | -
Kt3pp: potassium proton antiporter irreversible, periplasmatic | H+ [periplasm] + potassium [cytosol] -> H+ [cytosol] + potassium [periplasm] | several | - | - | -
LACTLtex: Lactulose diffusion extracellular to periplasm | Lactulose [extracellular space] <-> Lactulose [periplasm] | several | - | - | -
LACTLtpp: Lactulose transport via proton symport, periplasmatic | H+ [periplasm] + Lactulose [periplasm] <-> H+ [cytosol] + Lactulose [cytosol] | several | - | - | -
LAC_Dtex: D-lactate diffusion extracellular to periplasm | D-lactate [extracellular space] <-> D-lactate [periplasm] | several | - | - | -
D_LACt2pp: D-Lactate Transport via Proton Symport, periplasmatic | H+ [periplasm] + D-lactate [periplasm] <-> H+ [cytosol] + D-lactate [cytosol] | several | - | - | -
LAC_Ltex: L-lactate diffusion extracellular to periplasm | L-lactate [extracellular space] <-> L-lactate [periplasm] | several | - | - | -
L_LACt2rpp: L-Lactate Reversible Transport via Proton Symport, periplasmatic | H+ [periplasm] + L-lactate [periplasm] <-> H+ [cytosol] + L-lactate [cytosol] | several | - | - | -
LCTStex: Lactose diffusion extracellular to periplasm | Lactose [extracellular space] <-> Lactose [periplasm] | several | - | - | -
LCTSabcpp: lactose transport via ABC system (import), periplasmatic | ATP [cytosol] + H2O [cytosol] + Lactose [periplasm] -> ADP [cytosol] + H+ [cytosol] + Lactose [cytosol] + phosphate [cytosol] | several | - | - | -
LCTStpp: Lactose transport via proton symport, periplasmatic | H+ [periplasm] + Lactose [periplasm] <-> H+ [cytosol] + Lactose [cytosol] | several | - | - | -
LCYSTtex: L-cysteate(1-) diffusion extracellular to periplasm | L-cysteate(1-) [extracellular space] <-> L-cysteate(1-) [periplasm] | several | - | - | -
LCYSTabcpp: L-cysteate transport via ABC system, periplasmatic | L-cysteate(1-) [periplasm] + ATP [cytosol] + H2O [cytosol] -> L-cysteate(1-) [cytosol] + ADP [cytosol] + H+ [cytosol] + phosphate [cytosol] | several | - | - | -
LEU_Ltex: L-leucine diffusion extracellular to periplasm | L-leucine [extracellular space] <-> L-leucine [periplasm] | several | - | - | -
LEUabcpp: L-leucine transport via ABC system, periplasmatic | ATP [cytosol] + H2O [cytosol] + L-leucine [periplasm] -> ADP [cytosol] + H+ [cytosol] + L-leucine [cytosol] + phosphate [cytosol] | several | - | - | -
LEUt2rpp: L-leucine reversible transport via proton symport, periplasmatic | H+ [periplasm] + L-leucine [periplasm] <-> H+ [cytosol] + L-leucine [cytosol] | several | - | - | -
LST4EXPtepp: beta-glucuronidase reaction product export Losartan-E3174/ losartan-M6, periplasmatic | Losartan-E3174/ losartan-M6 [cytosol] -> Losartan-E3174/ losartan-M6 [periplasm] | several | - | - | -
LST4EXPtex: Losartan-E3174/ losartan-M6 diffusion extracellular to periplasm | Losartan-E3174/ losartan-M6 [extracellular space] <-> Losartan-E3174/ losartan-M6 [periplasm] | several | - | - | -
LSTN1GLUCtex: Losartan-N1-glucuronide diffusion extracellular to periplasm | Losartan-N1-glucuronide [extracellular space] <-> Losartan-N1-glucuronide [periplasm] | several | - | - | -
LSTN1GLUCt2pp: Glucuronate transport in via proton symport Losartan-N1-glucuronide, periplasmatic | H+ [periplasm] + Losartan-N1-glucuronide [periplasm] -> H+ [cytosol] + Losartan-N1-glucuronide [cytosol] | several | - | - | -
LSTNM4tex: Losartan-M4 (glucuronide derivative) diffusion extracellular to periplasm | Losartan-M4 (glucuronide derivative) [extracellular space] <-> Losartan-M4 (glucuronide derivative) [periplasm] | several | - | - | -
LSTNM4t2pp: Glucuronate transport in via proton symport Losartan-M4 (glucuronide derivative), periplasmatic | H+ [periplasm] + Losartan-M4 (glucuronide derivative) [periplasm] -> H+ [cytosol] + Losartan-M4 (glucuronide derivative) [cytosol] | several | - | - | -
LSTNM7tex: Losartan-N2-glucuronide / Losartan-M7 diffusion extracellular to periplasm | Losartan-N2-glucuronide / Losartan-M7 [extracellular space] <-> Losartan-N2-glucuronide / Losartan-M7 [periplasm] | several | - | - | -
LSTNM7t2pp: Glucuronate transport in via proton symport Losartan-N2-glucuronide / Losartan-M7, periplasmatic | H+ [periplasm] + Losartan-N2-glucuronide / Losartan-M7 [periplasm] -> H+ [cytosol] + Losartan-N2-glucuronide / Losartan-M7 [cytosol] | several | - | - | -
LSTNtepp: beta-glucuronidase reaction product export Losartan, periplasmatic | Losartan [cytosol] -> Losartan [periplasm] | several | - | - | -
LSTNtex: Losartan diffusion extracellular to periplasm | Losartan [extracellular space] <-> Losartan [periplasm] | several | - | - | -
MALTHXtex: Maltohexaose diffusion extracellular to periplasm | Maltohexaose [extracellular space] <-> Maltohexaose [periplasm] | several | - | - | -
MALTHXabcpp: maltohexaose transport via ABC system, periplasmatic | ATP [cytosol] + H2O [cytosol] + Maltohexaose [periplasm] -> ADP [cytosol] + H+ [cytosol] + Maltohexaose [cytosol] + phosphate [cytosol] | several | - | - | -
MALTTRtex: maltotriose diffusion extracellular to periplasm | maltotriose [extracellular space] <-> maltotriose [periplasm] | several | - | - | -
MALTTRabcpp: Maltotriose transport via ABC system, periplasmatic | ATP [cytosol] + H2O [cytosol] + maltotriose [periplasm] -> ADP [cytosol] + H+ [cytosol] + maltotriose [cytosol] + phosphate [cytosol] | several | 3.6.3 | - | -
MALTtex: Maltose diffusion extracellular to periplasm | Maltose [extracellular space] <-> Maltose [periplasm] | several | - | - | -
MALTabcpp: maltose transport via ABC system, periplasmatic | ATP [cytosol] + H2O [cytosol] + Maltose [periplasm] -> ADP [cytosol] + H+ [cytosol] + Maltose [cytosol] + phosphate [cytosol] | several | 3.6.3.19 | - | -
MALTptspp: maltose transport via PEP:Pyr PTS, periplasmatic | Maltose [periplasm] + Phosphoenolpyruvate [cytosol] -> Maltose 6-phosphate [cytosol] + Pyruvate [cytosol] | several | - | - | -
MAL_Ltex: (S)-malate(2-) diffusion extracellular to periplasm | L-malate [extracellular space] <-> L-malate [periplasm] | several | - | - | -
MALt2_2pp: Malate transport via proton symport (2 H), periplasmatic | 2 H+ [periplasm] + L-malate [periplasm] -> 2 H+ [cytosol] + L-malate [cytosol] | several | - | - | -
MAN6Ptex: D-Mannose 6-phosphate diffusion extracellular to periplasm | D-Mannose 6-phosphate [extracellular space] <-> D-Mannose 6-phosphate [periplasm] | several | - | - | -
MAN6Pt6_2pp: Mannose-6-phosphate transport via phosphate antiport, periplasmatic | D-Mannose 6-phosphate [periplasm] + 2 phosphate [cytosol] -> D-Mannose 6-phosphate [cytosol] + 2 phosphate [periplasm] | several | - | - | -
MANTRtex: mannotriose (beta-1,4) diffusion extracellular to periplasm | mannotriose (beta-1,4) [extracellular space] <-> mannotriose (beta-1,4) [periplasm] | several | - | - | -
MANTRabcpp: mannotriose transport via ABC transporter, periplasmatic | ATP [cytosol] + H2O [cytosol] + mannotriose (beta-1,4) [periplasm] -> ADP [cytosol] + H+ [cytosol] + mannotriose (beta-1,4) [cytosol] + phosphate [cytosol] | several | - | - | -
MANtex: D-Mannose diffusion extracellular to periplasm | D-Mannose [extracellular space] <-> D-Mannose [periplasm] | several | - | - | -
MANabcpp: mannose transport via ABC transporter, periplasmatic | ATP [cytosol] + H2O [cytosol] + D-Mannose [periplasm] -> ADP [cytosol] + H+ [cytosol] + D-Mannose [cytosol] + phosphate [cytosol] | several | - | - | -
MANptspp: D-mannose transport via PEP:Pyr PTS, periplasmatic | D-Mannose [periplasm] + Phosphoenolpyruvate [cytosol] -> D-Mannose 6-phosphate [cytosol] + Pyruvate [cytosol] | several | - | - | -
MDZGLCtex: Midazolam-Glucuronide diffusion extracellular to periplasm | Midazolam-Glucuronide [extracellular space] <-> Midazolam-Glucuronide [periplasm] | several | - | - | -
MDZGLCt2pp: Glucuronate transport in via proton symport Midazolam-glucuronide, periplasmatic | H+ [periplasm] + Midazolam-Glucuronide [periplasm] -> H+ [cytosol] + Midazolam-Glucuronide [cytosol] | several | - | - | -
MDZ_GLCtex: Midazolam Glucuronide diffusion extracellular to periplasm | Midazolam Glucuronide [extracellular space] <-> Midazolam Glucuronide [periplasm] | several | - | - | -
MDZ_GLCt2pp: Glucuronate transport in via proton symport Midazolam Glucuronide, periplasmatic | H+ [periplasm] + Midazolam Glucuronide [periplasm] -> H+ [cytosol] + Midazolam Glucuronide [cytosol] | several | - | - | -
MDZtepp: beta-glucuronidase reaction product export Midazolam, periplasmatic | Midazolam [cytosol] -> Midazolam [periplasm] | several | - | - | -
MDZtex: Midazolam diffusion extracellular to periplasm | Midazolam [extracellular space] <-> Midazolam [periplasm] | several | - | - | -
MELIBtex: Melibiose diffusion extracellular to periplasm | Melibiose [extracellular space] <-> Melibiose [periplasm] | several | - | - | -
MELIBt2rpp: Melibiose transport in via symport, reversible, periplasmatic | H+ [periplasm] + Melibiose [periplasm] <-> H+ [cytosol] + Melibiose [cytosol] | several | - | - | -
MEOHtex: methanol diffusion extracellular to periplasm | methanol [extracellular space] <-> methanol [periplasm] | several | - | - | -
MEOHt2pp: Methanol Diffusion, periplasmatic | methanol [periplasm] <-> methanol [cytosol] | several | - | - | -
METALAtex: L-methionyl-L-alanine diffusion extracellular to periplasm | L-methionyl-L-alanine [extracellular space] <-> L-methionyl-L-alanine [periplasm] | several | - | - | -
METALAabcpp: L-methionyl-L-alanine transport via ABC system, periplasmatic | ATP [cytosol] + H2O [cytosol] + L-methionyl-L-alanine [periplasm] -> ADP [cytosol] + H+ [cytosol] + L-methionyl-L-alanine [cytosol] + phosphate [cytosol] | several | - | - | -
METSOX_R_Ltex: L-methionine-R-sulfoxide diffusion extracellular to periplasm | L-methionine-R-sulfoxide [extracellular space] <-> L-methionine-R-sulfoxide [periplasm] | several | - | - | -
METSOX2abcpp: L-methionine R-oxide transport via ABC system, periplasmatic | ATP [cytosol] + H2O [cytosol] + L-methionine-R-sulfoxide [periplasm] -> ADP [cytosol] + H+ [cytosol] + L-methionine-R-sulfoxide [cytosol] + phosphate [cytosol] | several | - | - | -
METSOX_S_Ltex: L-Methionine Sulfoxide diffusion extracellular to periplasm | L-Methionine Sulfoxide [extracellular space] <-> L-Methionine Sulfoxide [periplasm] | several | - | - | -
METSOX1abcpp: L-methionine S-oxide transport via ABC system, periplasmatic | ATP [cytosol] + H2O [cytosol] + L-Methionine Sulfoxide [periplasm] -> ADP [cytosol] + H+ [cytosol] + L-Methionine Sulfoxide [cytosol] + phosphate [cytosol] | several | - | - | -
MET_Dtex: D-Methionine diffusion extracellular to periplasm | D-Methionine [extracellular space] <-> D-Methionine [periplasm] | several | - | - | -
METDabcpp: D-methionine transport via ABC system, periplasmatic | ATP [cytosol] + H2O [cytosol] + D-Methionine [periplasm] -> ADP [cytosol] + H+ [cytosol] + D-Methionine [cytosol] + phosphate [cytosol] | several | - | - | -
MET_Ltex: L-methionine diffusion extracellular to periplasm | L-methionine [extracellular space] <-> L-methionine [periplasm] | several | - | - | -
METabcpp: L-methionine transport via ABC system, periplasmatic | ATP [cytosol] + H2O [cytosol] + L-methionine [periplasm] -> ADP [cytosol] + H+ [cytosol] + L-methionine [cytosol] + phosphate [cytosol] | several | - | - | -
MG2tex: magnesium diffusion extracellular to periplasm | magnesium [extracellular space] <-> magnesium [periplasm] | several | - | - | -
MG2abcpp: magnesium transport via ABC system, periplasmatic | ATP [cytosol] + H2O [cytosol] + magnesium [periplasm] -> ADP [cytosol] + H+ [cytosol] + magnesium [cytosol] + phosphate [cytosol] | several | - | - | -
MGt5pp: magnesium transport in/out via permease (no H+), periplasmatic | magnesium [cytosol] <-> magnesium [periplasm] | several | - | - | -
MISO_GLCtex: Misonidazole Glucuronide diffusion extracellular to periplasm | Misonidazole Glucuronide [extracellular space] <-> Misonidazole Glucuronide [periplasm] | several | - | - | -
MISO_GLCt2pp: Glucuronate transport in via proton symport Misonidazole Glucuronide, periplasmatic | H+ [periplasm] + Misonidazole Glucuronide [periplasm] -> H+ [cytosol] + Misonidazole Glucuronide [cytosol] | several | - | - | -
MISOtepp: beta-glucuronidase reaction product export Misonidazole, periplasmatic | Misonidazole [cytosol] -> Misonidazole [periplasm] | several | - | - | -
MISOtex: Misonidazole diffusion extracellular to periplasm | Misonidazole [extracellular space] <-> Misonidazole [periplasm] | several | - | - | -
MK8tpp: Menaquinone Secretion/ Uptake (Menaquinone 8), periplasmatic | Menaquinone 8 [cytosol] <-> Menaquinone 8 [periplasm] | several | - | - | -
MQN8tex: Menaquinone 8 diffusion extracellular to periplasm | Menaquinone 8 [extracellular space] <-> Menaquinone 8 [periplasm] | several | - | - | -
MN2tex: Mn2+ diffusion extracellular to periplasm | Mn2+ [extracellular space] <-> Mn2+ [periplasm] | several | - | - | -